Pseudomonas_putida_KT2440_SEED_model (Fxe/biomodels): Streptomycin biosynthesis
Organism: Pseudomonas putida KT2440
6 reactions and 13 genes.
The model file names no subsystems; reactions are grouped by the subsystem or pathway that their identifiers have in BiGG, VMH, KEGG or MetaCyc, so a group may be only a fragment of its pathway.

1. dTTP:alpha-D-glucose-1-phosphate thymidylyltransferase (rxn01675_c0), EC 2.7.7.24
   Glucose-1-phosphate + TTP ⇌ PPi + dTDPglucose  (cytosol_0)
   Genes: PP_1783

2. dTDPglucose 4,6-hydro-lyase (rxn01997_c0), EC 4.2.1.46
   dTDPglucose → H2O + dTDP-4-oxo-6-deoxy-D-glucose  (cytosol_0)
   Genes: NP_743941.1 or PP_1785

3. dTDP-4-dehydro-6-deoxy-D-glucose 3,5-epimerase (rxn02000_c0), EC 5.1.3.13
   dTDP-4-oxo-6-deoxy-D-glucose ⇌ dTDP-4-oxo-L-rhamnose  (cytosol_0)
   Genes: NP_743938.1 or PP_0265 or NP_742432.1 or PP_1782

4. dTDP-6-deoxy-L-mannose:NADP+ 4-oxidoreductase (rxn02003_c0), EC 1.1.1.133
   NADP + dTDP-rhamnose ⇌ NADPH + H+ + dTDP-4-oxo-L-rhamnose  (cytosol_0)
   Genes: (PP_1784 or PP_0500 or NP_743940.1) or (PP_1784 or NP_743940.1 or PP_0500)

5. 1D myo Inositol 3 phosphate phosphohydrolase (rxn00883_c0), EC 3.1.3.25
   H2O + Inositol 3-phosphate → Phosphate + L-Inositol  (cytosol_0)
   Genes: PP_0838

6. ATP:D-glucose 6-phosphotransferase (rxn00216_c0), EC 2.7.1.1, 2.7.1.2
   ATP + D-Glucose ⇌ ADP + H+ + D-glucose-6-phosphate  (cytosol_0)
   Genes: NP_743172.1 or PP_1011